Ubiquinone and other terpenoid-quinone biosynthesis in Bifidobacterium pseudocatenulatum
Subsystem of Bifidobacterium_pseudocatenulatum (ChildrenGutMicrobialGEMs), a genome-scale metabolic model of Bifidobacterium pseudocatenulatum. It holds 11 reactions.

- 2-Oxoglutarate + L-Tyrosine ⇌ L-Glutamate + p-hydroxyphenylpyruvate in the cyrosol. L-Tyrosine:2-oxoglutarate aminotransferase (EC 2.6.1.1), no gene assigned.
- S-Adenosyl-L-methionine + 2-Octaprenyl-6-methoxy-1,4-benzoquinone → H+ + S-Adenosyl-homocysteine + 2-Octaprenyl-3-methyl-6-methoxy-1,4-benzoquinone in the cyrosol. rxn03397 (EC 2.1.1.-), encoded by unknown gene.
- NADPH + O2 + 2-Octaprenyl-3-methyl-6-methoxy-1,4-benzoquinone → H2O + NADP + 2-Octaprenyl-3-methyl-5-hydroxy-6-methoxy-1,4-benzoquinone in the cyrosol. 2-Octaprenyl-3-methyl-6-methoxy-1,4-benzoquinone ,NADPH2:oxygen (EC 1.14.13.-), encoded by unknown gene.
- S-Adenosyl-L-methionine + 2-Octaprenyl-3-methyl-5-hydroxy-6-methoxy-1,4-benzoquinone → S-Adenosyl-homocysteine + Ubiquinone-8 in the cyrosol. 3-demethylubiquinone-9 3-o-methyltransferase (EC 2.1.1.64), encoded by unknown gene.
- Chorismate → Pyruvate + 4-Hydroxybenzoate in the cyrosol. chorismate pyruvate-lyase (4-hydroxybenzoate-forming) (EC 4.1.3.40), encoded by unknown gene.
- Farnesylfarnesylgeraniol + 4-Hydroxybenzoate → PPi + 3-Octaprenyl-4-hydroxybenzoate in the cyrosol. Hydroxybenzoate octaprenyltransferase (EC 2.5.1.-), encoded by unknown gene.
- H+ + 3-Octaprenyl-4-hydroxybenzoate → CO2 + 2-Octaprenylphenol in the cyrosol. Octaprenyl-hydroxybenzoate decarboxylase (EC 4.1.1.-), encoded by unknown gene.
- Chorismate → Isochorismate in the cyrosol. Chorismate hydroxymutase (EC 5.4.4.2), encoded by unknown gene.
- SHCHC → H2O + Succinylbenzoate in the cyrosol. O-succinylbenzoate-CoA synthase (EC 4.2.1.-), encoded by unknown gene.
- H+ + ATP + CoA + Succinylbenzoate → PPi + AMP + Succinylbenzoyl-CoA in the cyrosol. O-Succinylbenzoate:CoA ligase (AMP-forming) (EC 6.2.1.26), encoded by unknown gene.
- S-Adenosyl-L-methionine + 2-Octaprenyl-6-hydroxyphenol → H+ + S-Adenosyl-homocysteine + 2-Octaprenyl-6-methoxyphenol in the cyrosol. 2-octaprenyl-6-hydroxyphenol methylase (EC 2.1.1.222), encoded by unknown gene.